Vitamin D in Homo sapiens
Subsystem of RECON1 (zakandrewking/Theseus), a genome-scale metabolic model of Homo sapiens. It holds 14 reactions and 3 genes.

reaction | equation | compartment | EC | gene rule | PMID
Previtamin D3 formation | 7-Dehydrocholesterol <-> Previtamin D3 | cytosol | - | - | -
Lumisterol 3 formation | Previtamin D3 <-> Lumisterol 3 | cytosol | - | - | -
Tachysterol 3 formation | Previtamin D3 <-> Tachysterol 3 | cytosol | - | - | -
Vitamin D3 formation | Previtamin D3 <-> Vitamin D3 | cytosol | - | - | -
Vitamin D-25-hydroxylase (D2) | H+ + NADPH + O2 + Vitamin D2 -> 25-Hydroxyvitamin D2 + H2O + NADP+ | mitochondrion | - | CYP27A1 | -
24R-Vitamin D-25-hydroxylase (D2) | 25-Hydroxyvitamin D2 + H+ + NADPH + O2 -> 24R,25-Dihyoxyvitamin D2 + H2O + NADP+ | mitochondrion | - | CYP24A1 | -
1-alpha-Vitamin D-24,25-hydroxylase (D2) | 24R,25-Dihyoxyvitamin D2 + H+ + NADPH + O2 -> 1-alpha,24R,25-Trihydroxyvitamin D2 + H2O + NADP+ | mitochondrion | - | - | -
1-alpha-Vitamin D-25-hydroxylase (D2) | 25-Hydroxyvitamin D2 + H+ + NADPH + O2 -> 1-alpha,25-Dihydroxyvitamin D2 + H2O + NADP+ | mitochondrion | - | CYP27B1 | -
1-alpha,24R,25-Vitamin D-hydroxylase (D2) | 1-alpha,25-Dihydroxyvitamin D2 + H+ + NADPH + O2 -> 1-alpha,24R,25-Trihydroxyvitamin D2 + H2O + NADP+ | mitochondrion | - | - | -
Vitamin D-25-hydroxylase (D3) | H+ + NADPH + O2 + Vitamin D3 -> 25-Hydroxyvitamin D3 + H2O + NADP+ | mitochondrion | 1.14.13.159 | CYP27A1 | -
24R-Vitamin D-25-hydroxylase (D3) | 25-Hydroxyvitamin D3 + H+ + NADPH + O2 -> 24R,25-Dihydroxyvitamin D3 + H2O + NADP+ | mitochondrion | - | CYP24A1 | -
1-alpha-Vitamin D-24,25-hydroxylase (D3) | 24R,25-Dihydroxyvitamin D3 + H+ + NADPH + O2 -> 1-alpha,24R,25-Trihydroxyvitamin D3 + H2O + NADP+ | mitochondrion | - | - | -
1-alpha-Vitamin D-25-hydroxylase (D3) | 25-Hydroxyvitamin D3 + H+ + NADPH + O2 -> 1-alpha,25-Dihydroxyvitamin D3 + H2O + NADP+ | mitochondrion | - | CYP27B1 | -
1-alpha,24R,25-Vitamin D-hydroxylase (D3) | 1-alpha,25-Dihydroxyvitamin D3 + H+ + NADPH + O2 -> 1-alpha,24R,25-Trihydroxyvitamin D3 + H2O + NADP+ | mitochondrion | - | - | -

Genes: CYP24A1, CYP27B1, CYP27A1